One subsystem of Path2Models BMID000000142589, a genome-scale metabolic model of Streptococcus dysgalactiae subsp. equisimilis AC-2713: 16 reactions and 26 genes.
The model assigns no subsystems; reactions are grouped by the KEGG pathway of their KEGG reaction, so a group may be only a fragment of its pathway. Arrows are two-way because the pipeline did not curate directions.

- D-fructofuranose 1,6-bisphosphate(4-) <=> D-glyceraldehyde 3-phosphate + glycerone phosphate in the intracellular. D-fructose-1,6-bisphosphate D-glyceraldehyde-3-phosphate-lyase (glycerone-phosphate-forming) (EC 4.1.2.13), encoded by SDSE_0314 or SDSE_0348.
- H(+) + ADP + glycerone phosphate <=> ATP + glycerone in the intracellular. ATP:glycerone phosphotransferase (EC 2.7.1.29), encoded by SDSE_0583 or SDSE_0585 or SDSE_0586.
- 3-phospho-D-glycerate <=> 2-phospho-D-glycerate in the intracellular. 2-Phospho-D-glycerate 2,3-phosphomutase (EC 5.4.2.1, 5.4.2.4), encoded by SDSE_0196 or SDSE_0203 or SDSE_0645 or SDSE_1577 or SDSE_1914.
- H2O + phosphoenolpyruvate <=> 2-phospho-D-glycerate in the intracellular. 2-phospho-D-glycerate hydro-lyase (phosphoenolpyruvate-forming) (EC 4.2.1.11), encoded by SDSE_0745.
- H(+) + D-fructofuranose 1,6-bisphosphate(4-) + ADP <=> ATP + beta-D-fructofuranose 6-phosphate(2-) in the intracellular. ATP:D-fructose-6-phosphate 1-phosphotransferase (EC 2.7.1.11), encoded by SDSE_1131 or SDSE_0701.
- H2O + D-fructofuranose 1,6-bisphosphate(4-) <=> beta-D-fructofuranose 6-phosphate(2-) + phosphate in the intracellular. D-Fructose-1,6-bisphosphate 1-phosphohydrolase (EC 3.1.3.11), encoded by SDSE_0701 or SDSE_1131.
- 2-oxoglutarate + O-phospho-L-serine <=> 3-phospho-hydroxypyruvate + L-glutamate in the intracellular. 3-Phosphoserine:2-oxoglutarate aminotransferase (EC 2.6.1.52), encoded by SDSE_0475.
- H2O + O-phospho-L-serine <=> L-serine + phosphate in the intracellular. O-phospho-L-serine phosphohydrolase (EC 3.1.3.2, 3.1.3.26, 3.1.3.3, 3.1.3.8), encoded by SDSE_0743.
- (6R)-5,10-methylenetetrahydrofolate + H2O + glycine <=> L-serine + (6S)-5,6,7,8-tetrahydrofolate in the intracellular. 5,10-Methylenetetrahydrofolate:glycine hydroxymethyltransferase (EC 2.1.2.1), encoded by SDSE_0941.
- H2O + glycine + 5,10-methylenetetrahydromethanopterin(3-) <=> L-serine + 5,6,7,8-tetrahydromethanopterin(3-) in the intracellular. 5,10-methylenetetrahydromethanopterin:glycine hydroxymethyltransferase (EC 2.1.2.-, 2.1.2.1), encoded by SDSE_0941.
- L-serine + glyoxylate <=> glycine + 3-hydroxypyruvate in the intracellular. L-Serine:glyoxylate aminotransferase (EC 2.6.1.45), encoded by SDSE_0941.
- CoA + acetyl phosphate(2-) <=> acetyl-CoA(4-) + phosphate in the intracellular. acetyl-CoA:phosphate acetyltransferase (EC 2.3.1.8), encoded by SDSE_0925.
- H(+) + CO(2) + reduced ferredoxin + acetyl-CoA(4-) <=> CoA + oxidized ferredoxin + pyruvate in the intracellular. pyruvate:ferredoxin 2-oxidoreductase (CoA-acetylating) (EC 1.2.7.-, 1.2.7.1), encoded by SDSE_0178 or SDSE_1222 or SDSE_1224 or SDSE_1225 or SDSE_1226 or SDSE_1982.
- H2O + pyruvate + ATP <=> 2 H(+) + AMP + phosphoenolpyruvate + phosphate in the intracellular. ATP:pyruvate,water phosphotransferase (EC 2.7.9.2), encoded by SDSE_1130.
- H(+) + oxaloacetate + phosphate <=> CO(2) + H2O + phosphoenolpyruvate in the intracellular. phosphate:oxaloacetate carboxy-lyase (adding phosphate;phosphoenolpyruvate-forming) (EC 4.1.1.31), encoded by SDSE_0658.
- acetyl phosphate(2-) + ADP <=> acetate + ATP in the intracellular. ATP:acetate phosphotransferase (EC 2.7.2.1, 2.7.2.15), encoded by SDSE_0143.

Genes: SDSE_0314, SDSE_0348, SDSE_0745, SDSE_0196, SDSE_0203, SDSE_0645, SDSE_1577, SDSE_1914, SDSE_1131, SDSE_0701, SDSE_0475, SDSE_0743, SDSE_0941, SDSE_0925, SDSE_0143, SDSE_0583, SDSE_0585, SDSE_0586, SDSE_0658, SDSE_0178, SDSE_1222, SDSE_1224, SDSE_1225, SDSE_1226, SDSE_1982, SDSE_1130

Subsystem: Methane metabolism